Pathway: Teichoic acid biosynthesis - Maribacter sp. MJ134
KEGG pathway mare00552
Organism: Maribacter sp. MJ134 (Prokaryotes > Bacteria > Bacteroidota > Maribacter)
Genes are placed on KEGG's reference pathway by orthology. The organism may not use every step.
Only part of this genome's gene assignments is listed here.
Class: Metabolism > Glycan biosynthesis and metabolism

[Reactions]
- di-trans,poly-cis-Undecaprenyl diphosphate => di-trans,poly-cis-Undecaprenyl phosphate. di-trans,poly-cis-Undecaprenyl diphosphate + H2O <=> di-trans,poly-cis-Undecaprenyl phosphate + Orthophosphate (R05627, EC 3.6.1.27). Catalysed by undecaprenyl-diphosphatase: EJ994_15495; undecaprenyl-diphosphatase: EJ994_07860.
